A KEGG organism pathway
Organism: Halostagnicola larsenii (Prokaryotes > Archaea > Methanobacteriota > Halostagnicola)
Derived from the reference map by orthology, which does not show that the pathway is active here.

## Reactions
Catechol => 2-Hydroxymuconate semialdehyde. Catechol + Oxygen <=> 2-Hydroxymuconate semialdehyde (R00816, EC 1.13.11.2). Catalysed by catechol 2,3-dioxygenase: HALLA_05660.
4-Methylcatechol => 2-Hydroxy-5-methyl-cis,cis-muconic semialdehyde. 4-Methylcatechol + Oxygen <=> 2-Hydroxy-5-methyl-cis,cis-muconic semialdehyde (R05295, EC 1.13.11.2). Catalysed by catechol 2,3-dioxygenase: HALLA_05660.
trans-3-Hydroxycinnamate => trans-2,3-Dihydroxycinnamate. trans-3-Hydroxycinnamate + Oxygen + NADH + H+ <=> trans-2,3-Dihydroxycinnamate + H2O + NAD+ (R06787, EC 1.14.13.127). Catalysed by 3-(3-hydroxy-phenyl)propionate hydroxylase: HALLA_01830, HALLA_03495.
4-Methylbenzyl alcohol => p-Tolualdehyde. 4-Methylbenzyl alcohol + NAD+ <=> p-Tolualdehyde + NADH + H+ (R05282, EC 1.1.1.90). Catalysed by aryl-alcohol dehydrogenase: HALLA_16040.
2-Methylbenzyl alcohol => 2-Methylbenzaldehyde. 2-Methylbenzyl alcohol + NAD+ <=> 2-Methylbenzaldehyde + NADH + H+ (R05348, EC 1.1.1.90). Catalysed by aryl-alcohol dehydrogenase: HALLA_16040.
3-Methylbenzyl alcohol => 3-Methylbenzaldehyde. 3-Methylbenzyl alcohol + NAD+ <=> 3-Methylbenzaldehyde + NADH + H+ (R05347, EC 1.1.1.90). Catalysed by aryl-alcohol dehydrogenase: HALLA_16040.
Benzyl alcohol => Benzaldehyde. Benzyl alcohol + NAD+ <=> Benzaldehyde + NADH + H+ (R01763, EC 1.1.1.90). Catalysed by aryl-alcohol dehydrogenase: HALLA_16040.
2-Carboxy-2,5-dihydro-5-oxofuran-2-acetate => 2-Oxo-2,3-dihydrofuran-5-acetate. 2-Carboxy-2,5-dihydro-5-oxofuran-2-acetate <=> 2-Oxo-2,3-dihydrofuran-5-acetate + CO2 (R03470, EC 4.1.1.44). Catalysed by 4-carboxymuconolactone decarboxylase: HALLA_06085.
2,3-Dihydroxytoluene => 2-Hydroxy-6-keto-2,4-heptadienoate. 2,3-Dihydroxytoluene + Oxygen <=> 2-Hydroxy-6-keto-2,4-heptadienoate (R04089, EC 1.13.11.2). Catalysed by catechol 2,3-dioxygenase: HALLA_05660.
3-Vinylcatechol => 2-Hydroxy-6-oxoocta-2,4,7-trienoate. 3-Vinylcatechol + Oxygen <=> 2-Hydroxy-6-oxoocta-2,4,7-trienoate (R05404, EC 1.13.11.2). Catalysed by catechol 2,3-dioxygenase: HALLA_05660.
3-(3-Hydroxyphenyl)propanoic acid => 3-(2,3-Dihydroxyphenyl)propanoate. 3-(3-Hydroxyphenyl)propanoic acid + Oxygen + NADH + H+ <=> 3-(2,3-Dihydroxyphenyl)propanoate + H2O + NAD+ (R06786, EC 1.14.13.127). Catalysed by 3-(3-hydroxy-phenyl)propionate hydroxylase: HALLA_01830, HALLA_03495.
1-Hydroxymethylnaphthalene => 1-Naphthaldehyde. 1-Hydroxymethylnaphthalene + NAD+ <=> 1-Naphthaldehyde + NADH + H+ (R06917, EC 1.1.1.1). Catalysed by alcohol dehydrogenase, propanol-preferring: HALLA_14970.
(2-Naphthyl)methanol => 2-Naphthaldehyde. (2-Naphthyl)methanol + NAD+ <=> 2-Naphthaldehyde + NADH + H+ (R06927, EC 1.1.1.1). Catalysed by alcohol dehydrogenase, propanol-preferring: HALLA_14970.

Name of this pathway: Degradation of aromatic compounds - Halostagnicola larsenii
KEGG pathway hlr01220
Class: Pathway map
